Glycolysis / Gluconeogenesis - Streptomyces sp. NEAU-S7GS2
KEGG pathway stne00010
Organism: Streptomyces sp. NEAU-S7GS2 (Prokaryotes > Bacteria > Actinomycetota > Kitasatosporales)
Projected from a reference pathway through KEGG orthologs, so not all of it need apply to this organism.
Only part of this genome's gene assignments is listed here.
Class: Metabolism > Carbohydrate metabolism

Glycolysis is the process of converting glucose into pyruvate and generating small amounts of ATP (energy) and NADH (reducing power). It is a central pathway that produces important precursor metabolites: six-carbon compounds of glucose-6P and fructose-6P and three-carbon compounds of glycerone-P, glyceraldehyde-3P, glycerate-3P, phosphoenolpyruvate, and pyruvate. Acetyl-CoA, another important precursor metabolite, is produced by oxidative decarboxylation of pyruvate. When the enzyme genes of this pathway are examined in completely sequenced genomes, the reaction steps of three-carbon compounds from glycerone-P to pyruvate form a conserved core module, which is found in almost all organisms and which sometimes contains operon structures in bacterial genomes. Gluconeogenesis is a synthesis pathway of glucose from noncarbohydrate precursors. It is essentially a reversal of glycolysis with minor variations of alternative paths.

Reactions:
- Phosphoenolpyruvate => Pyruvate. ATP + Pyruvate <=> ADP + Phosphoenolpyruvate (R00200, EC 2.7.1.40). Catalysed by pyruvate kinase: pyk (DKG71_11675), pyk (DKG71_28600).
- [Dihydrolipoyllysine-residue acetyltransferase] S-acetyldihydrolipoyllysine <=> Acetyl-CoA + Enzyme N6-(dihydrolipoyl)lysine. Acetyl-CoA + Enzyme N6-(dihydrolipoyl)lysine <=> CoA + [Dihydrolipoyllysine-residue acetyltransferase] S-acetyldihydrolipoyllysine (R02569, EC 2.3.1.12). Catalysed by pyruvate dehydrogenase E2 component (dihydrolipoyllysine-residue acetyltransferase): sucB (DKG71_12575).
